Genome-scale model of Yarrowia lipolytica W29 (yhong075-sketch/iyali26_gem): Cysteine and methionine metabolism
Organism: Yarrowia lipolytica
28 reactions and 29 genes.

1. homoserine O-trans-acetylase (R401), EC 2.3.1.31
   acetyl-CoA + L-homoserine -> coenzyme A + O-acetyl-L-homoserine  (cytoplasm)
   Genes: YALI1_C33270g [YALI1C33270g] or COBRAProtein427 [YALI1E01235g]
   Rhea 13701, 13702; KEGG R01776; MetaNetX MNXR145261

2. cystathionine gamma-synthase (R246), EC 2.5.1.48
   L-cysteine + O-acetyl-L-homoserine -> acetate + L-cystathionine  (cytoplasm)
   Genes: YALI1_D21408g [YALI1D21408g]
   MetaNetX MNXR152930

3. cystathionine b-lyase (R243), EC 4.4.1.8, 4.4.1.13
   H2O + L-cystathionine -> pyruvate + ammonium + L-homocysteine  (cytoplasm)
   Genes: YALI1_D00614g [YALI1D00614g]
   Rhea 13965, 13966; KEGG R01286; MetaNetX MNXR96469

4. 5-methyltetrahydropteroyltriglutamate-homocysteine S-methyltransferase (R65), EC 2.1.1.14
   5-methyltetrahydropteroyltri-L-glutamic acid + L-homocysteine -> L-methionine + tetrahydropteroyltri-L-glutamic acid  (cytoplasm)
   Genes: COBRAProtein64 [YALI1E15659g]
   Rhea 21196, 21197; KEGG R04405; MetaNetX MNXR145603

5. methionine adenosyltransferase (R544), EC 2.5.1.6
   H2O + L-methionine + ATP + H+_p+1 -> phosphate + diphosphate + S-adenosyl-L-methionine  (cytoplasm)
   Genes: YALI1_B19079g [YALI1B19079g]
   Rhea 21080, 21081; KEGG R00177; MetaNetX MNXR198486

6. adenosylmethionine decarboxylase (R118), EC 4.1.1.50
   S-adenosyl-L-methionine -> carbon dioxide + S-adenosylmethioninamine  (cytoplasm)
   Genes: COBRAProtein106 [YALI1D09712g] or YALI1_E24149g [YALI1E24149g]
   Rhea 15981, 15982; KEGG R00178; MetaNetX MNXR198598

7. spermidine synthase (R728), EC 2.5.1.16
   S-adenosylmethioninamine + putrescine -> 3 H+_p+1 + 5'-S-methyl-5'-thioadenosine + spermidine  (cytoplasm)
   Genes: YALI1_E05701g [YALI1E05701g] or YALI1_E39295g [YALI1E39295g]
   MetaNetX MNXR137342

8. 2-keto-4-methylthiobutyrate transamination (R23), EC 2.6.1.57
   4-methylthio-2-oxobutanoate + L-glutamate + H+_p+1 -> 2-oxoglutarate + L-methionine  (cytoplasm)
   MetaNetX MNXR105128

9. 3-sulfino-L-alanine:2-oxoglutarate aminotransferase (R2196), EC 2.6.1.1
   H+_p+1 + 2-oxoglutarate + 3-Sulfino-L-alanine -> L-glutamate + 3-Sulfinylpyruvate  (cytoplasm)
   Genes: YALI1_B03198g [YALI1B03198g] or YALI1_F36966g [YALI1F36966g]
   Rhea 70295, 70296; KEGG R02619; MetaNetX MNXR147724

10. NO NAME (R2197)
   H2O + 3-Sulfinylpyruvate -> pyruvate + H+_p+1 + sulphite  (cytoplasm)

11. 5-methylthioribose-1-phosphate isomerase (R67), EC 5.3.1.23
   S-methyl-5-thio-alpha-D-ribose 1-phosphate + 2 H+_p+1 <-> S-methyl-5-thio-D-ribulose 1-phosphate  (cytoplasm)
   Genes: COBRAProtein66 [YALI1A16642g]
   Rhea 19989, 19990; KEGG R04420; MetaNetX MNXR188460

12. 5-methylthio-5-deoxy-D-ribulose 1-phosphate dehydratase (R66), EC 4.2.1.109
   S-methyl-5-thio-D-ribulose 1-phosphate -> 5-(methylsulfanyl)-2,3-dioxopentyl phosphate + H2O + 2 H+_p+1  (cytoplasm)
   Genes: COBRAProtein65 [YALI1C28497g]
   Rhea 15549, 15550; KEGG R07392; MetaNetX MNXR125830

13. cysteine synthase (R247), EC 2.5.1.47
   hydrogen sulfide + O-acetyl-L-serine + H+_p+1 -> acetate + L-cysteine  (cytoplasm)
   Genes: COBRAProtein257 [YALI1E10364g] or YALI1_F18920g [YALI1F18920g] or YALI1_D33380g [YALI1D33380g]
   MetaNetX MNXR180461

14. O-succinylhomoserine lyase (L-cysteine) (R606), EC 2.5.1.48, 4.4.1.1, 4.4.1.13
   L-cysteine + O-succinyl-L-homoserine <-> L-cystathionine + succinate  (cytoplasm)
   Genes: YALI1_D00614g [YALI1D00614g] or YALI1_F08705g [YALI1F08705g]
   Rhea 20397, 20398; KEGG R03260; MetaNetX MNXR104380

15. L-Cysteine:oxygen oxidoreductase (R2195), EC 1.13.11.20
   oxygen + L-cysteine -> H+_p+1 + 3-Sulfino-L-alanine  (cytoplasm)
   Genes: COBRAProtein1042 [YALI1F15367g]
   Rhea 20441, 20442; KEGG R00893; MetaNetX MNXR96993

16. O-acetylhomoserine (thiol)-lyase (R605), EC 2.5.1.49
   O-acetyl-L-homoserine + hydrogen sulfide + H+_p+1 -> L-homocysteine + acetate  (cytoplasm)
   Genes: YALI1_D33380g [YALI1D33380g]

17. homocysteine S-methyltransferase (R397), EC 2.1.1.10, 2.1.1.-
   L-homocysteine + S-adenosyl-L-methionine -> L-methionine + S-adenosyl-L-homocysteine + H+_p+1  (cytoplasm)
   Genes: YALI1_F32969g [YALI1F32969g]
   Rhea 21820, 21821; KEGG R00650; MetaNetX MNXR198480

18. adenosylhomocysteinase (R117), EC 3.3.1.1, 3.13.2.1
   H2O + S-adenosyl-L-homocysteine -> L-homocysteine + adenosine  (cytoplasm)
   Genes: YALI1_F15517g [YALI1F15517g]
   Rhea 21708, 21709; KEGG R00192; MetaNetX MNXR190611

19. L-Cysteine:2-oxoglutarate aminotransferase (R2199), EC 2.6.1.1
   2-oxoglutarate + L-cysteine <-> L-glutamate + Mercaptopyruvate  (cytoplasm)
   Genes: YALI1_B03198g [YALI1B03198g] or YALI1_F36966g [YALI1F36966g]
   KEGG R00896; MetaNetX MNXR153292

20. 3-Mercaptopyruvate:cyanide sulfurtransferase (R2203), EC 2.8.1.2
   sulphite + Mercaptopyruvate -> pyruvate + Thiosulfate  (cytoplasm)
   Genes: YALI1_F30877g [YALI1F30877g]
   MetaNetX MNXR146789

21. O3-acetyl-L-serine:thiosulfate 2-amino-2-carboxyethyltransferase (reducing, L-cysteine-forming); O3-acetyl-L-serine acetate-lyase (thiosulfate-reducing, L-cysteine-forming) (R2198), EC 2.5.1.47
   O-acetyl-L-serine + Thiosulfate + Thioredoxin -> H+_p+1 + acetate + L-cysteine + sulphite + Thioredoxin disulfide  (cytoplasm)
   Genes: YALI1_D33380g [YALI1D33380g] or COBRAProtein257 [YALI1E10364g] or YALI1_F18920g [YALI1F18920g]
   MetaNetX MNXR152927

22. 2,3-diketo-5-methylthio-1-phosphopentane degradation reaction (R10), EC 1.13.11.54, 1.13.11.53, 3.1.3.77
   5-(methylsulfanyl)-2,3-dioxopentyl phosphate + 3 H2O -> 3 H+_p+1 + 4-methylthio-2-oxobutanoate + formate + phosphate  (cytoplasm)
   Genes: COBRAProtein11 [YALI1A14287g] and COBRAProtein12 [YALI1D20706g]
   Rhea 27922, 27923; MetaNetX MNXR126322

23. 5'-methylthioadenosine phosphorylase (R55), EC 2.4.2.28
   phosphate + 5'-S-methyl-5'-thioadenosine -> adenine + S-methyl-5-thio-alpha-D-ribose 1-phosphate + 2 H+_p+1  (cytoplasm)
   Genes: COBRAProtein56 [YALI1B17871g]
   MetaNetX MNXR188453

24. O-acetylhomoserine (thiol)-lyase (R604), EC 2.5.1.49
   O-acetyl-L-homoserine + methanethiol -> L-methionine + acetate  (cytoplasm)
   Genes: YALI1_D33380g [YALI1D33380g]

25. serine O-acetyltransferase (R721), EC 2.3.1.30
   acetyl-CoA + L-serine -> coenzyme A + O-acetyl-L-serine  (cytoplasm)
   Rhea 24560, 24561; KEGG R00586; MetaNetX MNXR188826

26. O-succinylhomoserine lyase (elimination) (R1899), EC 2.5.1.48
   O-succinyl-L-homoserine + H2O -> ammonium + 2-oxobutanoate + succinate  (cytoplasm)
   Genes: YALI1_C30440g [YALI1C30440g] or YALI1_D21408g [YALI1D21408g]
   KEGG R00999; MetaNetX MNXR104384 Closed in the default model.

27. L-Serine hydro-lyase (R1942), EC 4.3.1.17
   L-serine -> H2O + dehydroalanine  (cytoplasm)
   Genes: COBRAProtein470 [YALI1E12987g] or YALI1_B21155g [YALI1B21155g]
   Rhea 40663, 40664; KEGG R00590; MetaNetX MNXR104344

28. L-methionine:oxidized-thioredoxin S-oxidoreductase (R2204), EC 1.8.4.13, 1.8.4.14
   Thioredoxin + L-Methionine S-oxide -> H2O + L-methionine + Thioredoxin disulfide  (cytoplasm)
   Genes: YALI1_F32534g [YALI1F32534g]
   KEGG R02025; MetaNetX MNXR145592

Genes: COBRAProtein11, COBRAProtein12, COBRAProtein56, COBRAProtein64, COBRAProtein65, COBRAProtein66, YALI1_F15517g, COBRAProtein106, YALI1_E24149g, YALI1_D00614g, YALI1_D21408g, COBRAProtein257, YALI1_F18920g, YALI1_D33380g, YALI1_F32969g, YALI1_C33270g, COBRAProtein427, YALI1_B19079g, YALI1_F08705g, YALI1_E05701g, YALI1_E39295g, YALI1_C30440g, COBRAProtein470, YALI1_B21155g, COBRAProtein1042, YALI1_B03198g, YALI1_F36966g, YALI1_F30877g, YALI1_F32534g